AGORA 1.03 Prevotella denticola F0289: Histidine metabolism
Organism: Prevotella denticola F0289
6 reactions and 5 genes.

1. Histidase (HISD)
   L-histidine => Ammonium + Urocanate  (cytosol)
   Genes: g.3366.peg.679

2. Urocanase (URCN), EC 4.2.1.49
   H2O + Urocanate => 4-Imidazolone-5-propanoate  (cytosol)
   Genes: g.3366.peg.316

3. Imidazolonepropionase (IZPN), EC 3.5.2, 3.5.2.7
   4-Imidazolone-5-propanoate + H2O => N-Formimidoyl-L-glutamate + H+  (cytosol)
   Genes: g.3366.peg.610

4. formimidoylglutamase (FGLU), EC 3.5.3.8
   N-Formimidoyl-L-glutamate + H2O + H+ => Formamide + L-glutamate(1-)  (cytosol)
   Genes: g.3366.peg.1389

5. Histidinol-phosphate aminotransferase (EC 2.6.1.9) (HSTPTr)
   2-Oxoglutarate + L-Histidinol phosphate <=> L-glutamate(1-) + 3-(Imidazol-4-yl)-2-oxopropyl phosphate  (cytosol)
   Genes: 767031.3.peg.2340

6. Glutamate Formimidoyltransferase (GluForTx), EC 2.1.2.5, 4.3.1.4
   N-Formimidoyl-L-glutamate + H+ + 5,6,7,8-Tetrahydrofolate => 5-Formiminotetrahydrofolate + L-glutamate(1-)  (cytosol)

Genes: g.3366.peg.1389, g.3366.peg.679, 767031.3.peg.2340, g.3366.peg.610, g.3366.peg.316